Transport in an organism or community that the file does not name (part 9 of 67)
Subsystem of HepG2_ecModel (SysBioChalmers/EnzymeConstrained_humanModels), a genome-scale metabolic model of an organism or community that the file does not name. It holds 14305 reactions and 619 genes.
The model file names no subsystems; reactions are grouped by the subsystem or pathway that their identifiers have in BiGG, VMH, KEGG or MetaCyc, so a group may be only a fragment of its pathway.

1858. (No5) (HMR_4797No5)
   7.93651e-05 prot_P49419 [extracellular] + pmet_HMR_4797 [cytosol] → H+ [cytosol] + methylmalonate [cytosol] + NADH [cytosol]

1859. (No1) (HMR_6419No1)
   pmet_HMR_6419 [mitochondria] + 2.95508e-05 prot_P21953 [extracellular] → CO2 [mitochondria] + S-(2-methylbutanoyl)-dihydrolipoamide [mitochondria]

1860. (No1) (HMR_6420No1)
   CoA [mitochondria] + S-(2-methylbutanoyl)-dihydrolipoamide [mitochondria] + 6.27491e-06 prot_P11182 [extracellular] → 2-methylbutyryl-CoA [mitochondria] + dihydrolipoamide [mitochondria]
   Genes: DBT

1861. (No1) (HMR_3784No1)
   2-methylbutyryl-CoA [mitochondria] + FAD [mitochondria] + 6.82501e-06 prot_P45954 [extracellular] → FADH2 [mitochondria] + tiglyl-CoA [mitochondria]
   Genes: ACADSB

1862. (reversible) (No1) (HMR_3784_REVNo1)
   FADH2 [mitochondria] + tiglyl-CoA [mitochondria] + 6.82501e-06 prot_P45954 [extracellular] → 2-methylbutyryl-CoA [mitochondria] + FAD [mitochondria]
   Genes: ACADSB

1863. (No2) (HMR_6419No2)
   pmet_HMR_6419 [mitochondria] + 2.95508e-05 prot_P12694 [extracellular] → CO2 [mitochondria] + S-(2-methylbutanoyl)-dihydrolipoamide [mitochondria]

1864. (No1) (HMR_6421No1)
   2.95508e-05 prot_P21953 [extracellular] + pmet_HMR_6421 [mitochondria] → CO2 [mitochondria] + S-(3-methylbutanoyl)-dihydrolipoamide [mitochondria]

1865. (No1) (HMR_6422No1)
   CoA [mitochondria] + S-(3-methylbutanoyl)-dihydrolipoamide [mitochondria] + 6.27491e-06 prot_P11182 [extracellular] → dihydrolipoamide [mitochondria] + isovaleryl-CoA [mitochondria]
   Genes: DBT

1866. (reversible) (No1) (HMR_3770_REVNo1)
   FAD [mitochondria] + isovaleryl-CoA [mitochondria] + 2.77778e-05 prot_P45954 [extracellular] → 3-methylcrotonyl-CoA [mitochondria] + FADH2 [mitochondria]
   Genes: ACADSB

1867. (No1) (HMR_3770No1)
   3-methylcrotonyl-CoA [mitochondria] + FADH2 [mitochondria] + 6.82501e-06 prot_P45954 [extracellular] → FAD [mitochondria] + isovaleryl-CoA [mitochondria]
   Genes: ACADSB

1868. (reversible) (No1) (HMR_3769_REVNo1)
   isovaleryl-CoA [mitochondria] + ubiquinone [mitochondria] + 2.77778e-05 prot_P26440 [extracellular] → 3-methylcrotonyl-CoA [mitochondria] + ubiquinol [mitochondria]
   Genes: IVD

1869. (No1) (HMR_3769No1)
   3-methylcrotonyl-CoA [mitochondria] + ubiquinol [mitochondria] + 2.77778e-05 prot_P26440 [extracellular] → isovaleryl-CoA [mitochondria] + ubiquinone [mitochondria]
   Genes: IVD

1870. (No2) (HMR_6421No2)
   2.95508e-05 prot_P12694 [extracellular] + pmet_HMR_6421 [mitochondria] → CO2 [mitochondria] + S-(3-methylbutanoyl)-dihydrolipoamide [mitochondria]

1871. (No1) (HMR_4214No1)
   pmet_HMR_4214 [cytosol] + 9.57854e-05 prot_P14902 [extracellular] → L-formylkynurenine [cytosol]

1872. (No1) (HMR_4216No1)
   H2O [cytosol] + L-formylkynurenine [cytosol] + 1.05219e-05 prot_Q63HM1 [extracellular] → formate [cytosol] + kynurenine [cytosol]
   Genes: AFMID

1873. (No2) (HMR_4214No2)
   pmet_HMR_4214 [cytosol] + 7.84683e-06 prot_P48775 [extracellular] → L-formylkynurenine [cytosol]

1874. (No3) (HMR_4214No3)
   pmet_HMR_4214 [cytosol] + 2.12044e-05 prot_Q6ZQW0 [extracellular] → L-formylkynurenine [cytosol]

1875. (No1) (HMR_4222No1)
   6.31313e-07 prot_Q8N5Z0 [extracellular] + pmet_HMR_4222 [cytosol] → AKG [cytosol] + kynurenine [cytosol]

1876. (No2) (HMR_4222No2)
   2.24739e-07 prot_Q6YP21 [extracellular] + pmet_HMR_4222 [cytosol] → AKG [cytosol] + kynurenine [cytosol]

1877. (No3) (HMR_4222No3)
   6.31313e-07 prot_Q16773 [extracellular] + pmet_HMR_4222 [cytosol] → AKG [cytosol] + kynurenine [cytosol]

1878. (No1) (HMR_4244No1)
   6.31313e-07 prot_Q8N5Z0 [extracellular] + pmet_HMR_4244 [cytosol] → 4-(2-amino-3-hydroxyphenyl)-2,4-dioxobutanoate [cytosol] + glutamate [cytosol]

1879. (No2) (HMR_4244No2)
   2.24739e-07 prot_Q6YP21 [extracellular] + pmet_HMR_4244 [cytosol] → 4-(2-amino-3-hydroxyphenyl)-2,4-dioxobutanoate [cytosol] + glutamate [cytosol]

1880. (No3) (HMR_4244No3)
   6.31313e-07 prot_Q16773 [extracellular] + pmet_HMR_4244 [cytosol] → 4-(2-amino-3-hydroxyphenyl)-2,4-dioxobutanoate [cytosol] + glutamate [cytosol]

1881. (No1) (HMR_4246No1)
   6.31313e-07 prot_Q8N5Z0 [extracellular] + pmet_HMR_4246 [cytosol] → glutamate [cytosol] + H2O [cytosol] + xanthurenate [cytosol]

1882. (No2) (HMR_4246No2)
   2.24739e-07 prot_Q6YP21 [extracellular] + pmet_HMR_4246 [cytosol] → glutamate [cytosol] + H2O [cytosol] + xanthurenate [cytosol]

1883. (No3) (HMR_4246No3)
   6.31313e-07 prot_Q16773 [extracellular] + pmet_HMR_4246 [cytosol] → glutamate [cytosol] + H2O [cytosol] + xanthurenate [cytosol]

1884. (No1) (HMR_6707No1)
   tryptophan [cytosol] + 0.000112007 prot_P20711 [extracellular] → CO2 [cytosol] + tryptamine [cytosol]
   Genes: DDC

1885. (No1) (HMR_6713No1)
   7.93651e-05 prot_P27338 [extracellular] + pmet_HMR_6713 [cytosol] → H2O2 [cytosol] + indole-3-acetaldehyde [cytosol] + NH3 [cytosol]

1886. (No2) (HMR_6713No2)
   7.93651e-05 prot_P21397 [extracellular] + pmet_HMR_6713 [cytosol] → H2O2 [cytosol] + indole-3-acetaldehyde [cytosol] + NH3 [cytosol]

1887. (No1) (HMR_6714No1)
   2.45821e-05 prot_P51648 [extracellular] + pmet_HMR_6714 [cytosol] → H+ [cytosol] + indoleacetate [cytosol] + NADH [cytosol]

1888. (No2) (HMR_6714No2)
   2.45821e-05 prot_P05091 [extracellular] + pmet_HMR_6714 [cytosol] → H+ [cytosol] + indoleacetate [cytosol] + NADH [cytosol]

1889. (No3) (HMR_6714No3)
   2.45821e-05 prot_P30837 [extracellular] + pmet_HMR_6714 [cytosol] → H+ [cytosol] + indoleacetate [cytosol] + NADH [cytosol]

1890. (No4) (HMR_6714No4)
   2.45821e-05 prot_P49189 [extracellular] + pmet_HMR_6714 [cytosol] → H+ [cytosol] + indoleacetate [cytosol] + NADH [cytosol]

1891. (No5) (HMR_6714No5)
   2.45821e-05 prot_P49419 [extracellular] + pmet_HMR_6714 [cytosol] → H+ [cytosol] + indoleacetate [cytosol] + NADH [cytosol]

1892. (No1) (HMR_6715No1)
   pmet_HMR_6715 [cytosol] + 0.000280584 prot_P21964 [extracellular] → methyl-indole-3-acetate [cytosol] + SAH [cytosol]

1893. (No2) (HMR_6715No2)
   pmet_HMR_6715 [cytosol] + 0.000280584 prot_Q8WZ04 [extracellular] → methyl-indole-3-acetate [cytosol] + SAH [cytosol]

1894. (No1) (HMR_6716No1)
   9.57854e-05 prot_P14902 [extracellular] + pmet_HMR_6716 [cytosol] → 5-hydroxy-N-formylkynurenine [cytosol]

1895. (No1) (HMR_6717No1)
   5-hydroxy-N-formylkynurenine [cytosol] + H2O [cytosol] + 1.05219e-05 prot_Q63HM1 [extracellular] → 5-hydroxykynurenine [cytosol] + formate [cytosol]
   Genes: AFMID

1896. (No1) (HMR_6718No1)
   5-hydroxykynurenine [cytosol] + 0.000112007 prot_P20711 [extracellular] → 5-hydroxykynurenamine [cytosol] + CO2 [cytosol]
   Genes: DDC

1897. (No2) (HMR_6716No2)
   2.12044e-05 prot_Q6ZQW0 [extracellular] + pmet_HMR_6716 [cytosol] → 5-hydroxy-N-formylkynurenine [cytosol]

1898. (No1) (HMR_6719No1)
   5.14403e-05 prot_P27338 [extracellular] + pmet_HMR_6719 [cytosol] → 4,6-dihydroxyquinoline [cytosol] + H2O2 [cytosol] + NH3 [cytosol]

1899. (No2) (HMR_6719No2)
   5.14403e-05 prot_P21397 [extracellular] + pmet_HMR_6719 [cytosol] → 4,6-dihydroxyquinoline [cytosol] + H2O2 [cytosol] + NH3 [cytosol]

1900. (No1) (HMR_6730No1)
   0.000280584 prot_P21964 [extracellular] + pmet_HMR_6730 [cytosol] → 3-O-methyldopa [cytosol] + SAH [cytosol]

1901. (No2) (HMR_6730No2)
   0.000280584 prot_Q8WZ04 [extracellular] + pmet_HMR_6730 [cytosol] → 3-O-methyldopa [cytosol] + SAH [cytosol]

1902. (No1) (HMR_6731No1)
   L-dopa [cytosol] + 0.00396825 prot_P20711 [extracellular] → CO2 [cytosol] + dopamine [cytosol]
   Genes: DDC

1903. (No1) (HMR_6808No1)
   dopamine [cytosol] + H2O2 [cytosol] + 2.90259e-07 prot_P30041 [extracellular] → dopamine-O-quinone [cytosol] + 2 H2O [cytosol]
   Genes: PRDX6

1904. (reversible) (No1) (HMR_6808_REVNo1)
   dopamine-O-quinone [cytosol] + 2 H2O [cytosol] + 1.32749e-08 prot_P30041 [extracellular] → dopamine [cytosol] + H2O2 [cytosol]
   Genes: PRDX6

1905. (reversible) (No1) (HMR_6813_REVNo1)
   dopamine-O-quinone [cytosol] + H2O2 [cytosol] + 2.90259e-07 prot_P30041 [extracellular] → dopaminochrome [cytosol] + 2 H+ [cytosol] + H2O [cytosol]
   Genes: PRDX6

1906. (No1) (HMR_6813No1)
   dopaminochrome [cytosol] + 2 H+ [cytosol] + H2O [cytosol] + 1.32749e-08 prot_P30041 [extracellular] → dopamine-O-quinone [cytosol] + H2O2 [cytosol]
   Genes: PRDX6

1907. (No1) (HMR_6736No1)
   0.000280584 prot_P21964 [extracellular] + pmet_HMR_6736 [cytosol] → N-methylsalsolinol [cytosol] + SAH [cytosol]

1908. (No2) (HMR_6736No2)
   0.000280584 prot_Q8WZ04 [extracellular] + pmet_HMR_6736 [cytosol] → N-methylsalsolinol [cytosol] + SAH [cytosol]

1909. (No1) (HMR_6740No1)
   salsolinol-1-carboxylate [cytosol] + 0.000112007 prot_P20711 [extracellular] → 1,2-dehydrosalsolinol [cytosol] + CO2 [cytosol] + 2 H+ [cytosol]
   Genes: DDC

1910. (No1) (HMR_6745No1)
   5.14403e-05 prot_P27338 [extracellular] + pmet_HMR_6745 [cytosol] → 3,4-dihydroxymandelaldehyde [cytosol] + H2O2 [cytosol] + methylamine [cytosol]

1911. (No1) (HMR_8529No1)
   H2O [cytosol] + methylamine [cytosol] + O2 [cytosol] + 4.96032e-05 prot_Q16853 [extracellular] → formaldehyde [cytosol] + H2O2 [cytosol] + NH3 [cytosol]
   Genes: AOC3

1912. (No2) (HMR_6745No2)
   5.14403e-05 prot_P21397 [extracellular] + pmet_HMR_6745 [cytosol] → 3,4-dihydroxymandelaldehyde [cytosol] + H2O2 [cytosol] + methylamine [cytosol]

1913. (No1) (HMR_6746No1)
   0.000280584 prot_P21964 [extracellular] + pmet_HMR_6746 [cytosol] → L-metanephrine [cytosol] + SAH [cytosol]

1914. (No2) (HMR_6746No2)
   0.000280584 prot_Q8WZ04 [extracellular] + pmet_HMR_6746 [cytosol] → L-metanephrine [cytosol] + SAH [cytosol]

1915. (No1) (HMR_6747No1)
   5.14403e-05 prot_P27338 [extracellular] + pmet_HMR_6747 [cytosol] → 3-methoxy-4-hydroxyphenylglycolaldehyde [cytosol] + H2O2 [cytosol] + methylamine [cytosol]

1916. (No2) (HMR_6747No2)
   5.14403e-05 prot_P21397 [extracellular] + pmet_HMR_6747 [cytosol] → 3-methoxy-4-hydroxyphenylglycolaldehyde [cytosol] + H2O2 [cytosol] + methylamine [cytosol]

1917. (No1) (HMR_6748No1)
   6.13196e-06 prot_P43353 [extracellular] + pmet_HMR_6748 [cytosol] → H+ [cytosol] + NADH [cytosol] + vanillylmandelate [cytosol]

1918. (No2) (HMR_6748No2)
   6.13196e-06 prot_P30838 [extracellular] + pmet_HMR_6748 [cytosol] → H+ [cytosol] + NADH [cytosol] + vanillylmandelate [cytosol]

1919. (No1) (HMR_6749No1)
   7.15922e-06 prot_P43353 [extracellular] + pmet_HMR_6749 [cytosol] → H+ [cytosol] + NADPH [cytosol] + vanillylmandelate [cytosol]

1920. (No2) (HMR_6749No2)
   7.15922e-06 prot_P30838 [extracellular] + pmet_HMR_6749 [cytosol] → H+ [cytosol] + NADPH [cytosol] + vanillylmandelate [cytosol]

1921. (No1) (HMR_6750No1)
   0.000280584 prot_P21964 [extracellular] + pmet_HMR_6750 [cytosol] → normetanephrine [cytosol] + SAH [cytosol]

1922. (No2) (HMR_6750No2)
   0.000280584 prot_Q8WZ04 [extracellular] + pmet_HMR_6750 [cytosol] → normetanephrine [cytosol] + SAH [cytosol]

1923. (No1) (HMR_6751No1)
   5.14403e-05 prot_P27338 [extracellular] + pmet_HMR_6751 [cytosol] → 3-methoxy-4-hydroxyphenylglycolaldehyde [cytosol] + H2O2 [cytosol] + NH3 [cytosol]

1924. (No2) (HMR_6751No2)
   5.14403e-05 prot_P21397 [extracellular] + pmet_HMR_6751 [cytosol] → 3-methoxy-4-hydroxyphenylglycolaldehyde [cytosol] + H2O2 [cytosol] + NH3 [cytosol]

1925. (No1) (HMR_6752No1)
   5.14403e-05 prot_P27338 [extracellular] + pmet_HMR_6752 [cytosol] → 3,4-dihydroxymandelaldehyde [cytosol] + H2O2 [cytosol] + NH3 [cytosol]

1926. (No2) (HMR_6752No2)
   5.14403e-05 prot_P21397 [extracellular] + pmet_HMR_6752 [cytosol] → 3,4-dihydroxymandelaldehyde [cytosol] + H2O2 [cytosol] + NH3 [cytosol]

1927. (No1) (HMR_6753No1)
   6.13196e-06 prot_P43353 [extracellular] + pmet_HMR_6753 [cytosol] → 3,4-dihydroxymandelate [cytosol] + H+ [cytosol] + NADH [cytosol]

1928. (No2) (HMR_6753No2)
   6.13196e-06 prot_P30838 [extracellular] + pmet_HMR_6753 [cytosol] → 3,4-dihydroxymandelate [cytosol] + H+ [cytosol] + NADH [cytosol]

1929. (No1) (HMR_6754No1)
   7.15922e-06 prot_P43353 [extracellular] + pmet_HMR_6754 [cytosol] → 3,4-dihydroxymandelate [cytosol] + H+ [cytosol] + NADPH [cytosol]

1930. (No2) (HMR_6754No2)
   7.15922e-06 prot_P30838 [extracellular] + pmet_HMR_6754 [cytosol] → 3,4-dihydroxymandelate [cytosol] + H+ [cytosol] + NADPH [cytosol]

1931. (No1) (HMR_6755No1)
   0.000280584 prot_P21964 [extracellular] + pmet_HMR_6755 [cytosol] → SAH [cytosol] + vanillylmandelate [cytosol]

1932. (No2) (HMR_6755No2)
   0.000280584 prot_Q8WZ04 [extracellular] + pmet_HMR_6755 [cytosol] → SAH [cytosol] + vanillylmandelate [cytosol]

1933. (No1) (HMR_6756No1)
   0.00649773 prot_Q8IWW8 [extracellular] + pmet_HMR_6756 [cytosol] → 3,4-dihydroxyphenylethyleneglycol [cytosol] + NAD+ [cytosol]

1934. (No2) (HMR_6756No2)
   3.12813e-05 prot_P28332 [extracellular] + pmet_HMR_6756 [cytosol] → 3,4-dihydroxyphenylethyleneglycol [cytosol] + NAD+ [cytosol]

1935. (No3) (HMR_6756No3)
   5.44662e-07 prot_P11766 [extracellular] + pmet_HMR_6756 [cytosol] → 3,4-dihydroxyphenylethyleneglycol [cytosol] + NAD+ [cytosol]

1936. (No4) (HMR_6756No4)
   3.12813e-05 prot_P08319 [extracellular] + pmet_HMR_6756 [cytosol] → 3,4-dihydroxyphenylethyleneglycol [cytosol] + NAD+ [cytosol]

1937. (No1) (HMR_6758No1)
   0.00111557 prot_P27338 [extracellular] + pmet_HMR_6758 [cytosol] → 3,4-dihydroxyphenylacetaldehyde [cytosol] + H2O2 [cytosol] + NH3 [cytosol]

1938. (No2) (HMR_6758No2)
   0.000514403 prot_Q16853 [extracellular] + pmet_HMR_6758 [cytosol] → 3,4-dihydroxyphenylacetaldehyde [cytosol] + H2O2 [cytosol] + NH3 [cytosol]

1939. (No3) (HMR_6758No3)
   0.00111557 prot_P21397 [extracellular] + pmet_HMR_6758 [cytosol] → 3,4-dihydroxyphenylacetaldehyde [cytosol] + H2O2 [cytosol] + NH3 [cytosol]

1940. (No1) (HMR_6760No1)
   6.13196e-06 prot_P43353 [extracellular] + pmet_HMR_6760 [cytosol] → 3,4-dihydroxyphenylacetate [cytosol] + H+ [cytosol] + NADH [cytosol]

1941. (No2) (HMR_6760No2)
   6.13196e-06 prot_P30838 [extracellular] + pmet_HMR_6760 [cytosol] → 3,4-dihydroxyphenylacetate [cytosol] + H+ [cytosol] + NADH [cytosol]

1942. (No1) (HMR_6761No1)
   7.15922e-06 prot_P43353 [extracellular] + pmet_HMR_6761 [cytosol] → 3,4-dihydroxyphenylacetate [cytosol] + H+ [cytosol] + NADPH [cytosol]

1943. (No2) (HMR_6761No2)
   7.15922e-06 prot_P30838 [extracellular] + pmet_HMR_6761 [cytosol] → 3,4-dihydroxyphenylacetate [cytosol] + H+ [cytosol] + NADPH [cytosol]

1944. (No1) (HMR_6762No1)
   0.000280584 prot_P21964 [extracellular] + pmet_HMR_6762 [cytosol] → homovanillate [cytosol] + SAH [cytosol]

1945. (No2) (HMR_6762No2)
   0.000280584 prot_Q8WZ04 [extracellular] + pmet_HMR_6762 [cytosol] → homovanillate [cytosol] + SAH [cytosol]

1946. (No1) (HMR_6763No1)
   0.00146199 prot_P21964 [extracellular] + pmet_HMR_6763 [cytosol] → 3-methoxytyramine [cytosol] + SAH [cytosol]

1947. (No2) (HMR_6763No2)
   0.00146199 prot_Q8WZ04 [extracellular] + pmet_HMR_6763 [cytosol] → 3-methoxytyramine [cytosol] + SAH [cytosol]

1948. (No1) (HMR_6764No1)
   5.14403e-05 prot_P27338 [extracellular] + pmet_HMR_6764 [cytosol] → 3-methoxy-4-hydroxyphenylacetaldehyde [cytosol] + H2O2 [cytosol] + NH3 [cytosol]

1949. (No2) (HMR_6764No2)
   5.14403e-05 prot_P21397 [extracellular] + pmet_HMR_6764 [cytosol] → 3-methoxy-4-hydroxyphenylacetaldehyde [cytosol] + H2O2 [cytosol] + NH3 [cytosol]

1950. (No1) (HMR_6766No1)
   6.13196e-06 prot_P43353 [extracellular] + pmet_HMR_6766 [cytosol] → H+ [cytosol] + homovanillate [cytosol] + NADH [cytosol]

1951. (No2) (HMR_6766No2)
   6.13196e-06 prot_P30838 [extracellular] + pmet_HMR_6766 [cytosol] → H+ [cytosol] + homovanillate [cytosol] + NADH [cytosol]

1952. (No1) (HMR_6767No1)
   7.15922e-06 prot_P43353 [extracellular] + pmet_HMR_6767 [cytosol] → H+ [cytosol] + homovanillate [cytosol] + NADPH [cytosol]

1953. (No2) (HMR_6767No2)
   7.15922e-06 prot_P30838 [extracellular] + pmet_HMR_6767 [cytosol] → H+ [cytosol] + homovanillate [cytosol] + NADPH [cytosol]

1954. (No1) (HMR_6768No1)
   8.62664e-07 prot_P17174 [extracellular] + pmet_HMR_6768 [cytosol] → 4-hydroxyphenylpyruvate [cytosol] + glutamate [cytosol]

1955. (No1) (HMR_6772No1)
   4-hydroxyphenylpyruvate [cytosol] + O2 [cytosol] + 0.000126263 prot_P32754 [extracellular] → CO2 [cytosol] + homogentisate [cytosol]
   Genes: HPD

1956. (No1) (HMR_6774No1)
   homogentisate [cytosol] + O2 [cytosol] + 4.32003e-06 prot_Q93099 [extracellular] → 4-maleylacetoacetate [cytosol]
   Genes: HGD

1957. (No1) (HMR_6776No1)
   4-maleylacetoacetate [cytosol] + 5.98659e-07 prot_O43708 [extracellular] → fumarylacetoacetate [cytosol]
   Genes: GSTZ1

1958. (No1) (HMR_6778No1)
   fumarylacetoacetate [cytosol] + H2O [cytosol] + 1.28885e-07 prot_P16930 [extracellular] → acetoacetate [cytosol] + fumarate [cytosol]
   Genes: FAH

1959. (No1) (HMR_1436No1)
   acetoacetate [cytosol] + ATP [cytosol] + CoA [cytosol] + 6.33714e-05 prot_Q86V21 [extracellular] → acetoacetyl-CoA [cytosol] + AMP [cytosol] + PPi [cytosol]
   Genes: AACS

1960. (No2) (HMR_6768No2)
   6.31313e-07 prot_P00505 [extracellular] + pmet_HMR_6768 [cytosol] → 4-hydroxyphenylpyruvate [cytosol] + glutamate [cytosol]

1961. (No3) (HMR_6768No3)
   3.34672e-06 prot_P17735 [extracellular] + pmet_HMR_6768 [cytosol] → 4-hydroxyphenylpyruvate [cytosol] + glutamate [cytosol]

1962. (No1) (HMR_6788No1)
   0.000280584 prot_P21964 [extracellular] + pmet_HMR_6788 [cytosol] → N-methyltyramine [cytosol] + SAH [cytosol]

1963. (No2) (HMR_6788No2)
   0.000280584 prot_Q8WZ04 [extracellular] + pmet_HMR_6788 [cytosol] → N-methyltyramine [cytosol] + SAH [cytosol]

1964. (No1) (HMR_6789No1)
   5.24109e-05 prot_P27338 [extracellular] + pmet_HMR_6789 [cytosol] → 4-hydroxyphenylacetaldehyde [cytosol] + H2O2 [cytosol] + NH3 [cytosol]

1965. (No2) (HMR_6789No2)
   2.52525e-06 prot_Q16853 [extracellular] + pmet_HMR_6789 [cytosol] → 4-hydroxyphenylacetaldehyde [cytosol] + H2O2 [cytosol] + NH3 [cytosol]

1966. (No3) (HMR_6789No3)
   5.24109e-05 prot_P21397 [extracellular] + pmet_HMR_6789 [cytosol] → 4-hydroxyphenylacetaldehyde [cytosol] + H2O2 [cytosol] + NH3 [cytosol]

1967. (No1) (HMR_6790No1)
   6.13196e-06 prot_P43353 [extracellular] + pmet_HMR_6790 [cytosol] → 4-hydroxyphenylacetate [cytosol] + H+ [cytosol] + NADH [cytosol]

1968. (No2) (HMR_6790No2)
   6.13196e-06 prot_P30838 [extracellular] + pmet_HMR_6790 [cytosol] → 4-hydroxyphenylacetate [cytosol] + H+ [cytosol] + NADH [cytosol]

1969. (No1) (HMR_6791No1)
   7.15922e-06 prot_P43353 [extracellular] + pmet_HMR_6791 [cytosol] → 4-hydroxyphenylacetate [cytosol] + H+ [cytosol] + NADPH [cytosol]

1970. (No2) (HMR_6791No2)
   7.15922e-06 prot_P30838 [extracellular] + pmet_HMR_6791 [cytosol] → 4-hydroxyphenylacetate [cytosol] + H+ [cytosol] + NADPH [cytosol]

1971. (No1) (HMR_6800No1)
   pmet_HMR_6800 [cytosol] + 1.93992e-07 prot_P36537 [extracellular] → thyroxine [cytosol] + UDP-glucuronate [cytosol]

1972. (No2) (HMR_6800No2)
   pmet_HMR_6800 [cytosol] + 1.93992e-07 prot_Q6UWM9 [extracellular] → thyroxine [cytosol] + UDP-glucuronate [cytosol]

1973. (No3) (HMR_6800No3)
   pmet_HMR_6800 [cytosol] + 1.93992e-07 prot_P16662 [extracellular] → thyroxine [cytosol] + UDP-glucuronate [cytosol]

1974. (No4) (HMR_6800No4)
   pmet_HMR_6800 [cytosol] + 1.93992e-07 prot_P22309 [extracellular] → thyroxine [cytosol] + UDP-glucuronate [cytosol]

1975. (No1) (HMR_6801No1)
   1.93992e-07 prot_P36537 [extracellular] + pmet_HMR_6801 [endoplasmic reticulum] → 3,5,3,5-tetraiodo-L-thyronine-beta-D-glucuronoside [endoplasmic reticulum] + UDP [endoplasmic reticulum]

1976. (No2) (HMR_6801No2)
   1.93992e-07 prot_Q6UWM9 [extracellular] + pmet_HMR_6801 [endoplasmic reticulum] → 3,5,3,5-tetraiodo-L-thyronine-beta-D-glucuronoside [endoplasmic reticulum] + UDP [endoplasmic reticulum]

1977. (No3) (HMR_6801No3)
   1.93992e-07 prot_P16662 [extracellular] + pmet_HMR_6801 [endoplasmic reticulum] → 3,5,3,5-tetraiodo-L-thyronine-beta-D-glucuronoside [endoplasmic reticulum] + UDP [endoplasmic reticulum]

1978. (No4) (HMR_6801No4)
   1.93992e-07 prot_P22309 [extracellular] + pmet_HMR_6801 [endoplasmic reticulum] → 3,5,3,5-tetraiodo-L-thyronine-beta-D-glucuronoside [endoplasmic reticulum] + UDP [endoplasmic reticulum]

1979. (No1) (HMR_6815No1)
   pmet_HMR_6815 [cytosol] + 2.89352e-08 prot_P10620 [extracellular] → dopaminochrome [cytosol] + GSH [cytosol]

1980. (No2) (HMR_6815No2)
   pmet_HMR_6815 [cytosol] + 2.89352e-08 prot_Q9H4Y5 [extracellular] → dopaminochrome [cytosol] + GSH [cytosol]

1981. (No3) (HMR_6815No3)
   pmet_HMR_6815 [cytosol] + 2.89352e-08 prot_Q99735 [extracellular] → dopaminochrome [cytosol] + GSH [cytosol]

1982. (No4) (HMR_6815No4)
   2.89352e-08 prot_O43708 [extracellular] + pmet_HMR_6815 [cytosol] → dopaminochrome [cytosol] + GSH [cytosol]

1983. (No5) (HMR_6815No5)
   pmet_HMR_6815 [cytosol] + 2.89352e-08 prot_P09488 [extracellular] → dopaminochrome [cytosol] + GSH [cytosol]

1984. (No6) (HMR_6815No6)
   pmet_HMR_6815 [cytosol] + 2.89352e-08 prot_P21266 [extracellular] → dopaminochrome [cytosol] + GSH [cytosol]

1985. (No7) (HMR_6815No7)
   pmet_HMR_6815 [cytosol] + 2.89352e-08 prot_O14880 [extracellular] → dopaminochrome [cytosol] + GSH [cytosol]

1986. (No8) (HMR_6815No8)
   pmet_HMR_6815 [cytosol] + 2.89352e-08 prot_P78417 [extracellular] → dopaminochrome [cytosol] + GSH [cytosol]

1987. (No9) (HMR_6815No9)
   pmet_HMR_6815 [cytosol] + 2.89352e-08 prot_Q03013 [extracellular] → dopaminochrome [cytosol] + GSH [cytosol]

1988. (No10) (HMR_6815No10)
   pmet_HMR_6815 [cytosol] + 2.89352e-08 prot_O15217 [extracellular] → dopaminochrome [cytosol] + GSH [cytosol]

1989. (No11) (HMR_6815No11)
   pmet_HMR_6815 [cytosol] + 2.89352e-08 prot_Q9Y2Q3 [extracellular] → dopaminochrome [cytosol] + GSH [cytosol]

1990. (No12) (HMR_6815No12)
   pmet_HMR_6815 [cytosol] + 2.89352e-08 prot_P28161 [extracellular] → dopaminochrome [cytosol] + GSH [cytosol]

1991. (No13) (HMR_6815No13)
   pmet_HMR_6815 [cytosol] + 2.89352e-08 prot_P08263 [extracellular] → dopaminochrome [cytosol] + GSH [cytosol]

1992. (No14) (HMR_6815No14)
   pmet_HMR_6815 [cytosol] + 2.89352e-08 prot_P09210 [extracellular] → dopaminochrome [cytosol] + GSH [cytosol]

1993. (No1) (HMR_6829No1)
   pmet_HMR_6829 [cytosol] + 8.81135e-05 prot_P52848 [extracellular] → 3,3-diiodo-L-thyronine-4-O-sulfate [cytosol] + PAP [cytosol]

1994. (No1) (HMR_6831No1)
   3,3-diiodo-L-thyronine-4-O-sulfate [cytosol] + H2O [cytosol] + 4.28669e-05 prot_P08842 [extracellular] → 3,3-diiodo-L-thyronine [cytosol] + sulfate [cytosol]
   Genes: STS

1995. (No2) (HMR_6829No2)
   pmet_HMR_6829 [cytosol] + 0.000534188 prot_O43529 [extracellular] → 3,3-diiodo-L-thyronine-4-O-sulfate [cytosol] + PAP [cytosol]

1996. (No3) (HMR_6829No3)
   pmet_HMR_6829 [cytosol] + 0.000534188 prot_O60243 [extracellular] → 3,3-diiodo-L-thyronine-4-O-sulfate [cytosol] + PAP [cytosol]

1997. (No4) (HMR_6829No4)
   pmet_HMR_6829 [cytosol] + 1.07687 prot_Q9NS84 [extracellular] → 3,3-diiodo-L-thyronine-4-O-sulfate [cytosol] + PAP [cytosol]

1998. (No5) (HMR_6829No5)
   pmet_HMR_6829 [cytosol] + 0.000534188 prot_Q7LGA3 [extracellular] → 3,3-diiodo-L-thyronine-4-O-sulfate [cytosol] + PAP [cytosol]

1999. (No6) (HMR_6829No6)
   pmet_HMR_6829 [cytosol] + 0.000534188 prot_Q7L1S5 [extracellular] → 3,3-diiodo-L-thyronine-4-O-sulfate [cytosol] + PAP [cytosol]

2000. (No7) (HMR_6829No7)
   pmet_HMR_6829 [cytosol] + 0.000534188 prot_Q9H3Q3 [extracellular] → 3,3-diiodo-L-thyronine-4-O-sulfate [cytosol] + PAP [cytosol]

2001. (No8) (HMR_6829No8)
   pmet_HMR_6829 [cytosol] + 8.81135e-05 prot_P52849 [extracellular] → 3,3-diiodo-L-thyronine-4-O-sulfate [cytosol] + PAP [cytosol]

2002. (No9) (HMR_6829No9)
   pmet_HMR_6829 [cytosol] + 0.000534188 prot_O00338 [extracellular] → 3,3-diiodo-L-thyronine-4-O-sulfate [cytosol] + PAP [cytosol]

2003. (No1) (HMR_6836No1)
   1.93992e-07 prot_P36537 [extracellular] + pmet_HMR_6836 [cytosol] → reverse triiodthyronine [cytosol] + UDP-glucuronate [cytosol]

2004. (No2) (HMR_6836No2)
   1.93992e-07 prot_Q6UWM9 [extracellular] + pmet_HMR_6836 [cytosol] → reverse triiodthyronine [cytosol] + UDP-glucuronate [cytosol]

2005. (No3) (HMR_6836No3)
   1.93992e-07 prot_P16662 [extracellular] + pmet_HMR_6836 [cytosol] → reverse triiodthyronine [cytosol] + UDP-glucuronate [cytosol]

2006. (No4) (HMR_6836No4)
   1.93992e-07 prot_P22309 [extracellular] + pmet_HMR_6836 [cytosol] → reverse triiodthyronine [cytosol] + UDP-glucuronate [cytosol]

2007. (No1) (HMR_6837No1)
   1.93992e-07 prot_P36537 [extracellular] + pmet_HMR_6837 [endoplasmic reticulum] → 3,3,5-triiodo-L-thyronine-beta-D-glucuronoside [endoplasmic reticulum] + UDP [endoplasmic reticulum]

2008. (No2) (HMR_6837No2)
   1.93992e-07 prot_Q6UWM9 [extracellular] + pmet_HMR_6837 [endoplasmic reticulum] → 3,3,5-triiodo-L-thyronine-beta-D-glucuronoside [endoplasmic reticulum] + UDP [endoplasmic reticulum]

2009. (No3) (HMR_6837No3)
   1.93992e-07 prot_P16662 [extracellular] + pmet_HMR_6837 [endoplasmic reticulum] → 3,3,5-triiodo-L-thyronine-beta-D-glucuronoside [endoplasmic reticulum] + UDP [endoplasmic reticulum]

2010. (No4) (HMR_6837No4)
   1.93992e-07 prot_P22309 [extracellular] + pmet_HMR_6837 [endoplasmic reticulum] → 3,3,5-triiodo-L-thyronine-beta-D-glucuronoside [endoplasmic reticulum] + UDP [endoplasmic reticulum]

2011. (No1) (HMR_7628No1)
   O2 [cytosol] + phenylalanine [cytosol] + 1.32749e-08 prot_P30041 [extracellular] → 2-phenylacetamide [cytosol] + CO2 [cytosol] + H2O [cytosol]
   Genes: PRDX6

2012. (No1) (HMR_7756No1)
   2-phenylacetamide [cytosol] + H2O [cytosol] + 3.08642e-05 prot_Q6GMR7 [extracellular] → NH3 [cytosol] + phenylacetate [cytosol]
   Genes: FAAH2

2013. (No1) (HMR_3875No1)
   pmet_HMR_3875 [cytosol] + 3.14584 prot_Q9NZL9 [extracellular] → Pi [cytosol] + PPi [cytosol] + SAM [cytosol]

2014. (No2) (HMR_3875No2)
   pmet_HMR_3875 [cytosol] + 3.14584 prot_Q00266 [extracellular] → Pi [cytosol] + PPi [cytosol] + SAM [cytosol]

2015. (No3) (HMR_3875No3)
   pmet_HMR_3875 [cytosol] + 3.14584 prot_P31153 [extracellular] → Pi [cytosol] + PPi [cytosol] + SAM [cytosol]

2016. (No1) (HMR_3877No1)
   pmet_HMR_3877 [cytosol] + 4.16708e-08 prot_P23526 [extracellular] → adenosine [cytosol] + homocysteine [cytosol]

2017. (No2) (HMR_3877No2)
   pmet_HMR_3877 [cytosol] + 4.16708e-08 prot_Q96HN2 [extracellular] → adenosine [cytosol] + homocysteine [cytosol]

2018. (No3) (HMR_3877No3)
   pmet_HMR_3877 [cytosol] + 4.16708e-08 prot_O43865 [extracellular] → adenosine [cytosol] + homocysteine [cytosol]

2019. (No1) (HMR_3912No1)
   8.62664e-07 prot_P17174 [extracellular] + pmet_HMR_3912 [cytosol] → glutamate [cytosol] + mercaptopyruvate [cytosol]

2020. (No2) (HMR_3912No2)
   6.31313e-07 prot_P00505 [extracellular] + pmet_HMR_3912 [cytosol] → glutamate [cytosol] + mercaptopyruvate [cytosol]

2021. (No1) (HMR_3928No1)
   pmet_HMR_3928 [cytosol] + 1.213e-06 prot_P25325 [extracellular] → H2S2O3 [cytosol] + pyruvate [cytosol]

2022. (No1) (HMR_4840No1)
   H2O [cytosol] + H2S2O3 [cytosol] + 3.85802e-09 prot_P17516 [extracellular] → H2S [cytosol] + sulfate [cytosol]
   Genes: AKR1C4

2023. (No2) (HMR_3928No2)
   pmet_HMR_3928 [cytosol] + 5.17101e-05 prot_Q16762 [extracellular] → H2S2O3 [cytosol] + pyruvate [cytosol]

2024. (No1) (HMR_3995No1)
   pmet_HMR_3995 [cytosol] + 8.34168e-06 prot_Q674R7 [extracellular] → 2 cysteine [cytosol] + NADP+ [cytosol]

2025. (No2) (HMR_3995No2)
   8.34168e-06 prot_Q9NNW7 [extracellular] + pmet_HMR_3995 [cytosol] → 2 cysteine [cytosol] + NADP+ [cytosol]

2026. (No3) (HMR_3995No3)
   8.34168e-06 prot_Q86VQ6 [extracellular] + pmet_HMR_3995 [cytosol] → 2 cysteine [cytosol] + NADP+ [cytosol]

2027. (No4) (HMR_3995No4)
   8.34168e-06 prot_Q16881 [extracellular] + pmet_HMR_3995 [cytosol] → 2 cysteine [cytosol] + NADP+ [cytosol]

2028. (No1) (HMR_6515No1)
   1.213e-06 prot_P25325 [extracellular] + pmet_HMR_6515 [cytosol] → pyruvate [cytosol] + thiosulfate [cytosol]

2029. (No2) (HMR_6515No2)
   5.17101e-05 prot_Q16762 [extracellular] + pmet_HMR_6515 [cytosol] → pyruvate [cytosol] + thiosulfate [cytosol]

2030. (No1) (HMR_6518No1)
   1.213e-06 prot_P25325 [extracellular] + pmet_HMR_6518 [cytosol] → pyruvate [cytosol] + thiocyanate [cytosol]

2031. (No2) (HMR_6518No2)
   5.17101e-05 prot_Q16762 [extracellular] + pmet_HMR_6518 [cytosol] → pyruvate [cytosol] + thiocyanate [cytosol]

2032. (No1) (HMR_6519No1)
   4.62963e-06 prot_P07195 [extracellular] + pmet_HMR_6519 [cytosol] → H+ [cytosol] + mercaptopyruvate [cytosol] + NADH [cytosol]

2033. (No2) (HMR_6519No2)
   4.62963e-06 prot_Q8IX04 [extracellular] + pmet_HMR_6519 [cytosol] → H+ [cytosol] + mercaptopyruvate [cytosol] + NADH [cytosol]

2034. (No1) (HMR_6520No1)
   2.45821e-05 prot_P25325 [extracellular] + pmet_HMR_6520 [mitochondria] → sulfite [mitochondria] + thiocyanate [mitochondria]

2035. (No1) (HMR_4189No1)
   H2O [mitochondria] + O2 [mitochondria] + sulfite [mitochondria] + 9.88533e-06 prot_P51687 [extracellular] → H2O2 [mitochondria] + sulfate [mitochondria]
   Genes: SUOX

2036. (No2) (HMR_6520No2)
   2.59605e-05 prot_Q16762 [extracellular] + pmet_HMR_6520 [mitochondria] → sulfite [mitochondria] + thiocyanate [mitochondria]

2037. (No1) (HMR_8066No1)
   8.62664e-07 prot_P17174 [extracellular] + pmet_HMR_8066 [cytosol] → AKG [cytosol] + L-cysteate [cytosol]

2038. (No1) (HMR_8065No1)
   L-cysteate [cytosol] + 4.74024e-05 prot_Q9Y600 [extracellular] → CO2 [cytosol] + taurine [cytosol]
   Genes: CSAD

2039. (No2) (HMR_8066No2)
   6.31313e-07 prot_P00505 [extracellular] + pmet_HMR_8066 [cytosol] → AKG [cytosol] + L-cysteate [cytosol]

2040. (No1) (HMR_8641No1)
   pmet_HMR_8641 [nucleus] + 0.0213675 prot_Q9UBC3 [extracellular] → DNA-5-methylcytosine [nucleus] + H+ [nucleus] + SAH [nucleus]

2041. (No2) (HMR_8641No2)
   pmet_HMR_8641 [nucleus] + 0.0213675 prot_O14717 [extracellular] → DNA-5-methylcytosine [nucleus] + H+ [nucleus] + SAH [nucleus]

2042. (No3) (HMR_8641No3)
   pmet_HMR_8641 [nucleus] + 0.0213675 prot_Q9Y6K1 [extracellular] → DNA-5-methylcytosine [nucleus] + H+ [nucleus] + SAH [nucleus]

2043. (No4) (HMR_8641No4)
   pmet_HMR_8641 [nucleus] + 0.0213675 prot_P26358 [extracellular] → DNA-5-methylcytosine [nucleus] + H+ [nucleus] + SAH [nucleus]

2044. (No1) (HMR_4116No1)
   pmet_HMR_4116 [cytosol] + 4.14594e-07 prot_Q96SL4 [extracellular] → GSSG [cytosol] + 2 H2O [cytosol]

2045. (No2) (HMR_4116No2)
   pmet_HMR_4116 [cytosol] + 2.90259e-07 prot_Q06830 [extracellular] → GSSG [cytosol] + 2 H2O [cytosol]

2046. (No3) (HMR_4116No3)
   2.90259e-07 prot_P30041 [extracellular] + pmet_HMR_4116 [cytosol] → GSSG [cytosol] + 2 H2O [cytosol]

2047. (No4) (HMR_4116No4)
   pmet_HMR_4116 [cytosol] + 2.90259e-07 prot_P30044 [extracellular] → GSSG [cytosol] + 2 H2O [cytosol]

2048. (No5) (HMR_4116No5)
   pmet_HMR_4116 [cytosol] + 4.14594e-07 prot_Q8TED1 [extracellular] → GSSG [cytosol] + 2 H2O [cytosol]

2049. (No6) (HMR_4116No6)
   pmet_HMR_4116 [cytosol] + 2.90259e-07 prot_P30048 [extracellular] → GSSG [cytosol] + 2 H2O [cytosol]

2050. (No7) (HMR_4116No7)
   pmet_HMR_4116 [cytosol] + 3.0525e-06 prot_P36969 [extracellular] → GSSG [cytosol] + 2 H2O [cytosol]

2051. (No8) (HMR_4116No8)
   pmet_HMR_4116 [cytosol] + 2.90259e-07 prot_P32119 [extracellular] → GSSG [cytosol] + 2 H2O [cytosol]

2052. (No9) (HMR_4116No9)
   pmet_HMR_4116 [cytosol] + 4.14594e-07 prot_P18283 [extracellular] → GSSG [cytosol] + 2 H2O [cytosol]

2053. (No10) (HMR_4116No10)
   pmet_HMR_4116 [cytosol] + 4.14594e-07 prot_P22352 [extracellular] → GSSG [cytosol] + 2 H2O [cytosol]

2054. (No11) (HMR_4116No11)
   pmet_HMR_4116 [cytosol] + 4.14594e-07 prot_Q98234 [extracellular] → GSSG [cytosol] + 2 H2O [cytosol]

2055. (No1) (HMR_4121No1)
   4.14594e-07 prot_Q96SL4 [extracellular] + pmet_HMR_4121 [mitochondria] → GSSG [mitochondria] + 2 H2O [mitochondria]

2056. (No1) (HMR_3870No1)
   GSSG [mitochondria] + H+ [mitochondria] + NADPH [mitochondria] + 1.32275e-06 prot_P00390 [extracellular] → 2 GSH [mitochondria] + NADP+ [mitochondria]
   Genes: GSR

2057. (No1) (HMR_3869No1)
   GSSG [mitochondria] + H+ [mitochondria] + NADH [mitochondria] + 1.32275e-06 prot_P00390 [extracellular] → 2 GSH [mitochondria] + NAD+ [mitochondria]
   Genes: GSR

2058. (No2) (HMR_4121No2)
   2.90259e-07 prot_Q06830 [extracellular] + pmet_HMR_4121 [mitochondria] → GSSG [mitochondria] + 2 H2O [mitochondria]

2059. (No3) (HMR_4121No3)
   2.90259e-07 prot_P30041 [extracellular] + pmet_HMR_4121 [mitochondria] → GSSG [mitochondria] + 2 H2O [mitochondria]

2060. (No4) (HMR_4121No4)
   2.90259e-07 prot_P30044 [extracellular] + pmet_HMR_4121 [mitochondria] → GSSG [mitochondria] + 2 H2O [mitochondria]

2061. (No5) (HMR_4121No5)
   4.14594e-07 prot_Q8TED1 [extracellular] + pmet_HMR_4121 [mitochondria] → GSSG [mitochondria] + 2 H2O [mitochondria]

2062. (No6) (HMR_4121No6)
   2.90259e-07 prot_P30048 [extracellular] + pmet_HMR_4121 [mitochondria] → GSSG [mitochondria] + 2 H2O [mitochondria]

2063. (No7) (HMR_4121No7)
   3.0525e-06 prot_P36969 [extracellular] + pmet_HMR_4121 [mitochondria] → GSSG [mitochondria] + 2 H2O [mitochondria]

2064. (No8) (HMR_4121No8)
   2.90259e-07 prot_P32119 [extracellular] + pmet_HMR_4121 [mitochondria] → GSSG [mitochondria] + 2 H2O [mitochondria]

2065. (No9) (HMR_4121No9)
   4.14594e-07 prot_P18283 [extracellular] + pmet_HMR_4121 [mitochondria] → GSSG [mitochondria] + 2 H2O [mitochondria]

2066. (No10) (HMR_4121No10)
   4.14594e-07 prot_P22352 [extracellular] + pmet_HMR_4121 [mitochondria] → GSSG [mitochondria] + 2 H2O [mitochondria]

2067. (No11) (HMR_4121No11)
   4.14594e-07 prot_Q98234 [extracellular] + pmet_HMR_4121 [mitochondria] → GSSG [mitochondria] + 2 H2O [mitochondria]

2068. (No1) (HMR_4175No1)
   pmet_HMR_4175 [cytosol] + 2.41546e-07 prot_P36269 [extracellular] → cys-gly [cytosol] + glutamate [cytosol]

2069. (No2) (HMR_4175No2)
   pmet_HMR_4175 [cytosol] + 2.41546e-07 prot_P19440 [extracellular] → cys-gly [cytosol] + glutamate [cytosol]

2070. (No3) (HMR_4175No3)
   pmet_HMR_4175 [cytosol] + 2.41546e-07 prot_Q14390 [extracellular] → cys-gly [cytosol] + glutamate [cytosol]

2071. (No4) (HMR_4175No4)
   pmet_HMR_4175 [cytosol] + 2.41546e-07 prot_Q9UJ14 [extracellular] → cys-gly [cytosol] + glutamate [cytosol]

2072. (No5) (HMR_4175No5)
   pmet_HMR_4175 [cytosol] + 2.41546e-07 prot_P36268 [extracellular] → cys-gly [cytosol] + glutamate [cytosol]

2073. (No1) (HMR_4324No1)
   pmet_HMR_4324 [cytosol] + 3.38753e-05 prot_P48506 [extracellular] → ADP [cytosol] + gamma-glutamyl-cysteine [cytosol] + Pi [cytosol]

2074. (No2) (HMR_4324No2)
   pmet_HMR_4324 [cytosol] + 3.38753e-05 prot_P48507 [extracellular] → ADP [cytosol] + gamma-glutamyl-cysteine [cytosol] + Pi [cytosol]

2075. (No1) (HMR_4328No1)
   pmet_HMR_4328 [cytosol] + 2.34808e-06 prot_P28838 [extracellular] → cysteine [cytosol] + glycine [cytosol]

2076. (No2) (HMR_4328No2)
   pmet_HMR_4328 [cytosol] + 1.97006e-06 prot_P55786 [extracellular] → cysteine [cytosol] + glycine [cytosol]

2077. (No3) (HMR_4328No3)
   pmet_HMR_4328 [cytosol] + 9.16758e-07 prot_P15144 [extracellular] → cysteine [cytosol] + glycine [cytosol]

2078. (No1) (HMR_4708No1)
   pmet_HMR_4708 [cytosol] + 1.51791e-05 prot_O75223 [extracellular] → 5-oxoproline [cytosol] + cysteine [cytosol]

2079. (No1) (HMR_3889No1)
   5-oxoproline [cytosol] + ATP [cytosol] + 2 H2O [cytosol] + 0.00237417 prot_O14841 [extracellular] → ADP [cytosol] + glutamate [cytosol] + Pi [cytosol]
   Genes: OPLAH

2080. (No2) (HMR_4708No2)
   pmet_HMR_4708 [cytosol] + 1.51791e-05 prot_Q9BVM4 [extracellular] → 5-oxoproline [cytosol] + cysteine [cytosol]

2081. (No1) (HMR_8769No1)
   2.41546e-07 prot_P36269 [extracellular] + pmet_HMR_8769 [cytosol] → (5-L-glutamyl)-L-amino acid [extracellular] + cys-gly [extracellular]

2082. (No2) (HMR_8769No2)
   2.41546e-07 prot_P19440 [extracellular] + pmet_HMR_8769 [cytosol] → (5-L-glutamyl)-L-amino acid [extracellular] + cys-gly [extracellular]

2083. (No3) (HMR_8769No3)
   2.41546e-07 prot_Q9UJ14 [extracellular] + pmet_HMR_8769 [cytosol] → (5-L-glutamyl)-L-amino acid [extracellular] + cys-gly [extracellular]

2084. (No1) (HMR_8770No1)
   1.51791e-05 prot_O75223 [extracellular] + pmet_HMR_8770 [extracellular] → 5-oxoproline [cytosol] + alanine [cytosol]

2085. (No2) (HMR_8770No2)
   1.51791e-05 prot_Q9BVM4 [extracellular] + pmet_HMR_8770 [extracellular] → 5-oxoproline [cytosol] + alanine [cytosol]

2086. (No1) (HMR_4079No1)
   7.48727e-05 prot_P51648 [extracellular] + pmet_HMR_4079 [cytosol] → beta-alanine [cytosol] + H+ [cytosol] + NADPH [cytosol]

2087. (No1) (HMR_4425No1)
   ATP [cytosol] + beta-alanine [cytosol] + histidine [cytosol] + 5.9577e-05 prot_A5YM72 [extracellular] → AMP [cytosol] + carnosine [cytosol] + PPi [cytosol]
   Genes: CARNS1

2088. (No1) (HMR_4427No1)
   carnosine [cytosol] + H2O [cytosol] + 4.48029e-06 prot_Q96KP4 [extracellular] → beta-alanine [cytosol] + histidine [cytosol]
   Genes: CNDP2

2089. (No1) (HMR_4606No1)
   4-aminobutyrate [cytosol] + ATP [cytosol] + histidine [cytosol] + 5.9577e-05 prot_A5YM72 [extracellular] → AMP [cytosol] + homocarnosine [cytosol] + PPi [cytosol]
   Genes: CARNS1

2090. (No1) (HMR_4607No1)
   H2O [cytosol] + homocarnosine [cytosol] + 4.48029e-06 prot_Q96KP4 [extracellular] → 4-aminobutyrate [cytosol] + histidine [cytosol]
   Genes: CNDP2

2091. (No1) (HMR_4428No1)
   histidine [cytosol] + 0.000112007 prot_P20711 [extracellular] → CO2 [cytosol] + histamine [cytosol]
   Genes: DDC

2092. (No1) (HMR_4429No1)
   histamine [cytosol] + SAM [cytosol] + 5.00801e-05 prot_P50135 [extracellular] → N-methylhistamine [cytosol] + SAH [cytosol]
   Genes: HNMT

2093. (No1) (HMR_8783No1)
   H2O [cytosol] + histamine [cytosol] + O2 [cytosol] + 2.52525e-06 prot_Q16853 [extracellular] → H2O2 [cytosol] + imidazole-4-acetaldehyde [cytosol] + NH3 [cytosol]
   Genes: AOC3

2094. (No1) (HMR_4437No1)
   histidine [cytosol] + 1.08932e-06 prot_P42357 [extracellular] → NH3 [cytosol] + urocanate [cytosol]
   Genes: HAL

2095. (No1) (HMR_4712No1)
   H2O [cytosol] + urocanate [cytosol] + 6.95024e-05 prot_Q96N76 [extracellular] → 4-imidazolone-5-propanoate [cytosol]
   Genes: UROC1

2096. (No1) (HMR_4660No1)
   4-imidazolone-5-propanoate [cytosol] + H2O [cytosol] + 6.17284e-07 prot_Q96NU7 [extracellular] → N-formimino-L-glutamate [cytosol]
   Genes: AMDHD1